De Novo Triacylglycerol Biosynthesis TG(15:0/18:4(6Z,9Z,12Z,15Z)/22:1(13Z)) (SMP0088973, PW089992)

Organism: Rattus norvegicus
Category: Metabolic

Description
A triglyceride (TG, triacylglycerol, TAG, or triacylglyceride) is an ester derived from glycerol and three fatty acids. Triglycerides are the main constituents of body fat in humans and other animals, as well as vegetable fat. They are also present in the blood to enable the bidirectional transference of adipose fat and blood glucose from the liver, and are a major component of human skin oils (Wikipedia). De novo biosynthesis of triglycerides is also known as the phosphatidic acid pathway, and it is mainly associated with the liver and adipose tissue. All membrane-localized enzymes are coloured dark green in the image. First, dihydroxyacetone phosphate (or glycerone phosphate) from glycolysis is used by the cytosolic enzyme glycerol-3-phosphate dehydrogenase [NAD(+)] to synthesize sn-glycerol 3-phosphate. Second, the mitochondrial outer membrane enzyme glycerol-3-phosphate acyltransferase esterifies an acyl-group to the sn-1 position of sn-glycerol 3-phosphate to form 1-acyl-sn-glycerol 3-phosphate (lysophosphatidic acid or LPA). The next three steps are localized to the endoplasmic reticulum membrane. The enzyme 1-acyl-sn-glycerol-3-phosphate acyltransferase converts LPA into phosphatidic acid (1,2-diacyl-sn-glycerol 3-phosphate) by esterifying an acyl-group to the sn-2 position of the glycerol backbone. Next, magnesium-dependent phosphatidate phosphatase catalyzes the conversion of phosphatidic acid into diacylglycerol. Last, the enzyme diacylglycerol O-acyltransferase synthesizes triacylglycerol from diacylglycerol and a fatty acyl-CoA.

Steps
1. NADH + Dihydroxyacetone phosphate + Hydrogen Ion => NAD + Glycerol 3-phosphate; catalysed by Glycerol-3-phosphate dehydrogenase [NAD(+)], cytoplasmic (Gpd1l)
2. Pentadecanoyl-CoA + Glycerol 3-phosphate => Coenzyme A + LPA(15:0/0:0); catalysed by Glycerol-3-phosphate acyltransferase 2, mitochondrial (Gpat2)
3. Transport: LPA(15:0/0:0) [Mitochondrial Outer Membrane] => LPA(15:0/0:0) [Endoplasmic Reticulum Membrane]
4. LPA(15:0/0:0) + Stearidonoyl-CoA => Coenzyme A + PA(15:0/18:4(6Z,9Z,12Z,15Z)); catalysed by 1-acylglycerol-3-phosphate O-acyltransferase 1
5. Water + PA(15:0/18:4(6Z,9Z,12Z,15Z)) => DG(15:0/18:4(6Z,9Z,12Z,15Z)/0:0) + Phosphate; catalysed by Lipin 2
6. DG(15:0/18:4(6Z,9Z,12Z,15Z)/0:0) + Erucoyl-CoA => Coenzyme A + TG(15:0/18:4(6Z,9Z,12Z,15Z)/22:1(13Z)); catalysed by Diacylglycerol O-acyltransferase (Dgat1)

Linked pathways
Glycolysis via Dihydroxyacetone phosphate

Proteins
Glycerol-3-phosphate dehydrogenase [NAD(+)] (Gpd1l, D3ZAP9); Glycerol-3-phosphate acyltransferase 2, mitochondrial (Gpat2, D3ZI76); 1-acylglycerol-3-phosphate O-acyltransferase 1; Lipin 2; Diacylglycerol O-acyltransferase 1 (Dgat1, Q9ERM3)

Metabolites
Coenzyme A; DG(15:0/18:4(6Z,9Z,12Z,15Z)/0:0); Dihydroxyacetone phosphate; Erucoyl-CoA; Glycerol 3-phosphate; Hydrogen Ion; LPA(15:0/0:0); NAD; NADH; PA(15:0/18:4(6Z,9Z,12Z,15Z)); Pentadecanoyl-CoA; Phosphate; Stearidonoyl-CoA; TG(15:0/18:4(6Z,9Z,12Z,15Z)/22:1(13Z)); Water